tetrahydromethanopterin biosynthesis in Enterobacter hormaechei
Subsystem of Enterobacter-Hormaechei (paromita98/RECONSTRUCTION-OF-GENOME-SCALE-METABOLIC-MODEL), a genome-scale metabolic model of Enterobacter hormaechei. It holds 4 reactions and 1 gene.

1. chorismate pyruvate-lyase (4-hydroxybenzoate-forming), EC 4.1.3.40
   Chorismate => Pyruvate + 4-Hydroxybenzoate  (cytosol)
   Genes: NZ_CP035385_1_312026_312520

2. 2-amino-4-hydroxy-6-(D-erythro-1,2,3-trihydroxypropyl)-7,8-dihydropteridine glycolaldehyde-lyase, EC 4.1.2.25
   Dihydroneopterin => Glycolaldehyde + 6-hydroxymethyl dihydropterin  (cytosol)

3. ATP:2-amino-4-hydroxy-6-hydroxymethyl-7,8-dihydropteridine 6'-pyrophosphotransferase, EC 2.7.6.3
   ATP + 6-hydroxymethyl dihydropterin => H+ + AMP + 2-Amino-4-hydroxy-6-hydroxymethyl-7-8-dihydropteridinediphosphate  (cytosol)

4. 2-amino-4-hydroxy-6-hydroxymethyldihydropteridine diphosphokinase, EC 2.7.6.3
   ATP + 2-amino-6-[1-hydroxyethyl]-7-methyl-7,8-dihydropterin => 2 H+ + AMP + [1-(2-amino-7-methyl-4-oxo-7,8-dihydro-3H-pteridin-6-yl)]ethyl diphosphate  (cytosol)